Cardiolipin Biosynthesis CL(10:0/10:0/i-19:0/i-21:0) (SMP0175839, PW177531)

Organism: Homo sapiens
Category: Metabolic

Description:
Cardiolipin (CL) is an important component of the inner mitochondrial membrane where it constitutes about 20% of the total lipid composition. It is essential for the optimal function of numerous enzymes that are involved in mitochondrial energy metabolism (Wikipedia). Cardiolipin biosynthesis occurs mainly in the mitochondria, but there also exists an alternative synthesis route for CDP-diacylglycerol that takes place in the endoplasmic reticulum. This second route may supplement this pathway. All membrane-localized enzymes are coloured dark green in the image. First, dihydroxyacetone phosphate (or glycerone phosphate) from glycolysis is used by the cytosolic enzyme glycerol-3-phosphate dehydrogenase [NAD(+)] to synthesize sn-glycerol 3-phosphate. Second, the mitochondrial outer membrane enzyme glycerol-3-phosphate acyltransferase esterifies an acyl-group to the sn-1 position of sn-glycerol 3-phosphate to form 1-acyl-sn-glycerol 3-phosphate (lysophosphatidic acid or LPA). Third, the enzyme 1-acyl-sn-glycerol-3-phosphate acyltransferase converts LPA into phosphatidic acid (PA or 1,2-diacyl-sn-glycerol 3-phosphate) by esterifying an acyl-group to the sn-2 position of the glycerol backbone. PA is then transferred to the inner mitochondrial membrane to continue cardiolipin synthesis. Fourth, magnesium-dependent phosphatidate cytidylyltransferase catalyzes the conversion of PA into CDP-diacylglycerol. Fifth, CDP-diacylglycerol--glycerol-3-phosphate 3-phosphatidyltransferase synthesizes phosphatidylglycerophosphate (PGP). Sixth, phosphatidylglycerophosphatase and protein-tyrosine phosphatase dephosphorylates PGP to form phosphatidylglycerol (PG). Last, cardiolipin synthase catalyzes the synthesis of cardiolipin by transferring a phosphatidyl group from a second CDP-diacylglycerol to PG. It requires a divalent metal cation cofactor.

Proteins:
Glycerol-3-phosphate dehydrogenase [NAD(+)], cytoplasmic (GPD1, P21695); 1-Acyl-sn-glycerol-3-phosphate acyltransferase epsilon (AGPAT5, Q9NUQ2); Phosphatidate cytidylyltransferase 2 (CDS2, O95674); CDP-diacylglycerol--glycerol-3-phosphate 3-phosphatidyltransferase, mitochondrial (PGS1, Q32NB8); Phosphatidylglycerophosphatase and protein-tyrosine phosphatase 1 (PTPMT1, Q8WUK0); Cardiolipin synthase (CRLS1, Q9UJA2); Glycerol-3-phosphate acyltransferase

Genes in the diagram:
GPAM

Metabolites:
CDP-DG(10:0/10:0); CDP-DG(i-19:0/i-21:0); Coenzyme A; Cytidine monophosphate; Cytidine triphosphate; Decanoyl-CoA; Dihydroxyacetone phosphate; Glycerol 3-phosphate; Hydrogen Ion; LysoPA(10:0/0:0); NAD; NADH; PA(10:0/10:0); PG(16:0/16:0); PGP(10:0/10:0); Phosphate; Pyrophosphate; Water

Reactions among these elements:
1. Dihydroxyacetone phosphate + NADH => Glycerol 3-phosphate + NAD; enzyme: Glycerol-3-phosphate dehydrogenase [NAD(+)], cytoplasmic (GPD1)
2. Decanoyl-CoA + Glycerol 3-phosphate => Coenzyme A + LysoPA(10:0/0:0); enzyme: Glycerol-3-phosphate acyltransferase (GPAM), glycerol-3-phosphate acyltransferase
3. LysoPA(10:0/0:0) + Decanoyl-CoA => Coenzyme A + PA(10:0/10:0); enzyme: 1-Acyl-sn-glycerol-3-phosphate acyltransferase epsilon

References:
PMID 16678169, PMID 21173190, PMID 22409430, PMID 18238778, PMID 16460752, PMID 24549054, PMID 7772607, PMID 14702039, PMID 17974005